One subsystem of AGORA2 Cutibacterium acnes HL007PA1, a genome-scale metabolic model of Cutibacterium acnes HL007PA1, version 2.01: 22 reactions and 30 genes.

1. arabinose isomerase, EC 5.3.1.3
   D-Arabinose <=> D-ribulose  (cytosol)

2. D-Ribulokinase, EC 2.7.1.47
   ATP + D-ribulose => ADP + proton + D-ribulose 5-phosphate(2-)  (cytosol)

3. Ribulose 5-Phosphate 3-Epimerase, EC 5.1.3.1
   D-ribulose 5-phosphate(2-) <=> D-xylulose 5-phosphate(2-)  (cytosol)
   Genes: HMPREF9616_RS01905 or WP_002516775.1
   KEGG R01529; MetaNetX MNXR104083

4. D-xylulose-5-phosphate:thiamin diphosphate glycolaldehydetransferase
   proton + Thiamine diphosphate + D-xylulose 5-phosphate(2-) <=> alpha,beta-Dihydroxyethyl-ThDP + Glyceraldehyde 3-phosphate  (cytosol)
   Genes: WP_002518991.1

5. 2-Deoxy-D-ribose-5-phosphate acetaldehyde-lyase, EC 4.1.2.4
   2-deoxy-D-ribose 5-phosphate(2-) <=> Acetaldehyde + Glyceraldehyde 3-phosphate  (cytosol)
   Genes: HMPREF9616_RS07750 or WP_002520053.1 or HMPREF9616_RS01820
   MetaNetX MNXR50871

6. 2-dehydro-3-deoxy-D-gluconate-6-phosphate, EC 4.1.2.14
   2-Dehydro-3-deoxy-D-gluconate 6-phosphate <=> Glyceraldehyde 3-phosphate + Pyruvate  (cytosol)
   Genes: 765118.3.563_1.peg or 765118.3.896_1.peg
   MetaNetX MNXR55318

7. Transaldolase, EC 2.2.1.2
   Glyceraldehyde 3-phosphate + Sedoheptulose 7-phosphate <=> D-Erythrose 4-phosphate + D-Fructose 6-phosphate  (cytosol)
   Genes: 765118.3.647_41.peg
   KEGG R01827; MetaNetX MNXR104715

8. Sedoheptulose 1,7-bisphosphate D-glyceraldehyde-3-phosphate-lyase, EC 4.1.2.13
   Sedoheptulose 1,7-bisphosphate <=> Dihydroxyacetone phosphate + D-Erythrose 4-phosphate  (cytosol)
   Genes: HMPREF9616_RS07910 or HMPREF9616_RS07850
   MetaNetX MNXR2186

9. Transketolase, EC 2.2.1.1
   D-Erythrose 4-phosphate + D-xylulose 5-phosphate(2-) <=> D-Fructose 6-phosphate + Glyceraldehyde 3-phosphate  (cytosol)
   Genes: 765118.3.115_42.peg
   KEGG R01830; MetaNetX MNXR104869

10. Transketolase, EC 2.2.1.1
   alpha-D-Ribose 5-phosphate + D-xylulose 5-phosphate(2-) <=> Glyceraldehyde 3-phosphate + Sedoheptulose 7-phosphate  (cytosol)
   Genes: 765118.3.115_42.peg
   MetaNetX MNXR104868

11. ATPSedoheptulose 7-phosphate 1-phosphotransferase, EC 2.7.1.11
   ATP + Sedoheptulose 7-phosphate => ADP + proton + Sedoheptulose 1,7-bisphosphate  (cytosol)
   Genes: HMPREF9616_RS10365 or WP_015588616.1 or WP_002519750.1
   MetaNetX MNXR4174

12. Ribose-5-Phosphate Isomerase, EC 5.3.1.6
   alpha-D-Ribose 5-phosphate <=> D-ribulose 5-phosphate(2-)  (cytosol)
   Genes: 765118.3.1034_40.peg
   MetaNetX MNXR104084

13. Deoxyribokinase, EC 2.7.1.15
   ATP + 2-deoxy-D-ribose => 2-deoxy-D-ribose 5-phosphate(2-) + ADP + proton  (cytosol)
   Genes: WP_002519790.1 or HMPREF9616_RS01835 or WP_002516803.1 or HMPREF9616_RS10725
   Rhea 30874; KEGG R02750; MetaNetX MNXR97781

14. beta-D-Glucose-6-phosphateNADP+ 1-oxoreductase, EC 1.1.1.49
   beta-D-glucose 6-phosphate + Nicotinamide adenine dinucleotide phosphate <=> 6-phospho-D-glucono-1,5-lactone + proton + Nicotinamide adenine dinucleotide phosphate - reduced  (cytosol)
   Genes: 765118.3.1066_46.peg
   MetaNetX MNXR2456

15. 6-Phosphogluconolactonase, EC 3.1.1.31
   6-phospho-D-glucono-1,5-lactone + Water => 6-Phospho-D-gluconate + proton  (cytosol)
   Genes: 765118.3.1064_31.peg
   Rhea 12559; KEGG R02035; MetaNetX MNXR102539

16. Phosphogluconate Dehydrogenase, EC 1.1.1.351, 1.1.1.44
   6-Phospho-D-gluconate + Nicotinamide adenine dinucleotide phosphate => Carbon dioxide + Nicotinamide adenine dinucleotide phosphate - reduced + D-ribulose 5-phosphate(2-)  (cytosol)
   Genes: 765118.3.1028_18.peg
   Rhea 10119; KEGG R01528; MetaNetX MNXR100389

17. glucose 6-phosphate dehydrogenase
   D-Glucose 6-phosphate + Nicotinamide adenine dinucleotide phosphate => 6-phospho-D-glucono-1,5-lactone + proton + Nicotinamide adenine dinucleotide phosphate - reduced  (cytosol)
   Genes: 765118.3.1066_46.peg

18. ATP:Sedoheptulose 1-Phosphotransferase, EC 2.7.1.3
   Sedoheptulose + ATP <=> Sedoheptulose 1-phosphate + ADP + proton  (cytosol)
   Genes: HMPREF9616_RS01100
   KEGG R03819

19. Ribokinase, EC 2.7.1.15
   ATP + D-ribose => ADP + proton + alpha-D-Ribose 5-phosphate  (cytosol)
   Genes: HMPREF9616_RS10725 or WP_002519790.1 or WP_002516803.1 or HMPREF9616_RS01835
   MetaNetX MNXR103431

20. Phosphoribosylpyrophosphate Synthetase, EC 2.7.6.1
   ATP + alpha-D-Ribose 5-phosphate <=> AMP + proton + 5-Phospho-alpha-D-ribose 1-diphosphate  (cytosol)
   Genes: WP_002513271.1 or HMPREF9616_RS08135
   MetaNetX MNXR103215

21. L-ribulokinase (L-ribulose), EC 2.7.1.16
   ATP + L-Ribulose => ADP + proton + L-Ribulose 5-phosphate  (cytosol)
   Genes: HMPREF9616_RS10965 or WP_002522458.1 or HMPREF9616_RS10955
   MetaNetX MNXR5448

22. Xylulokinase, EC 2.7.1.17
   ATP + D-xylulose => ADP + proton + D-xylulose 5-phosphate(2-)  (cytosol)
   Genes: WP_002519769.1
   KEGG R01639; MetaNetX MNXR105255

Genes: WP_002519790.1, HMPREF9616_RS01835, WP_002516803.1, HMPREF9616_RS10725, HMPREF9616_RS07750, WP_002520053.1, HMPREF9616_RS01820, 765118.3.563_1.peg, 765118.3.896_1.peg, HMPREF9616_RS07910, HMPREF9616_RS07850, 765118.3.1066_46.peg, 765118.3.1028_18.peg, HMPREF9616_RS01100, HMPREF9616_RS10365, WP_015588616.1, WP_002519750.1, 765118.3.1064_31.peg, WP_002513271.1, HMPREF9616_RS08135, HMPREF9616_RS10965, WP_002522458.1, HMPREF9616_RS10955, HMPREF9616_RS01905, WP_002516775.1, 765118.3.1034_40.peg, 765118.3.647_41.peg, WP_002518991.1, 765118.3.115_42.peg, WP_002519769.1

Subsystem: Pentose phosphate pathway